One subsystem of AGORA2 Streptococcus pneumoniae GA05578, a genome-scale metabolic model of Streptococcus pneumoniae GA05578, version 2.01: 53 reactions and 24 genes.

1. Adenylate Kinase, EC 2.7.4.3
   AMP + ATP ⇌ 2 ADP  (cytosol)
   Genes: 1069623.3.247_17.peg

2. adenylate kinase (Inorganic triphosphate), EC 2.7.4.3
   AMP + triphosphate(5-) ⇌ ADP + Diphosphate  (cytosol)
   Genes: CN76_RS04320

3. Adentylate Kinase (GTP), EC 2.7.4.10, 2.7.4.4
   AMP + GTP ⇌ ADP + GDP  (cytosol)
   Genes: 1069623.3.247_17.peg

4. Adenylate Cyclase, EC 4.6.1.1
   ATP → 3,5-cyclic AMP(1-) + Diphosphate  (cytosol)
   Genes: CN76_RS08145 or CN76_RS08145

5. ADPribose Diphosphatase, EC 3.6.1.13
   ADPribose + H2O → AMP + 2 H+ + alpha-D-Ribose 5-phosphate  (cytosol)
   Genes: CN76_RS07700

6. 3, 5-Bisphosphate Nucleotidase, EC 3.1.3.7, 3.1.3.97
   H2O + adenosine 3,5-bismonophosphate(4-) → AMP + phosphate  (cytosol)

7. ATPcytidine 5-Phosphotransferase, EC 2.7.1.213, 2.7.1.48
   ATP + Cytidine → ADP + CMP + H+  (cytosol)
   Genes: CN76_RS08560

8. cytidine kinase (GTP), EC 2.7.1.213, 2.7.1.48
   Cytidine + GTP → CMP + GDP + H+  (cytosol)
   Genes: CN76_RS08560

9. Cytidylate Kinase (CMP), EC 2.7.4.14, 2.7.4.25
   ATP + CMP ⇌ ADP + CDP  (cytosol)
   Genes: CN76_RS10625

10. adenylate kinase (CTP)
   AMP + CTP ⇌ ADP + CDP  (cytosol)
   Genes: 1069623.3.247_17.peg

11. Nucleoside-Diphosphate Kinase (ATP:CDP), EC 2.7.4.6
   ATP + CDP ⇌ ADP + CTP  (cytosol)
   Genes: CN76_RS12430

12. ribonucleoside-triphosphate reductase (CTP), EC 1.17.4.2
   CTP + Reduced thioredoxin → dCTP + H2O + Oxidized thioredoxin  (cytosol)
   Genes: CN76_RS04185

13. adenylate kinase (dCTP)
   AMP + dCTP ⇌ ADP + dCDP  (cytosol)
   Genes: 1069623.3.247_17.peg

14. Cytidylate Kinase (dCMP), EC 2.7.4.13, 2.7.4.14, 2.7.4.25
   ATP + dCMP ⇌ ADP + dCDP  (cytosol)
   Genes: CN76_RS10625

15. Nucleoside-Diphosphate Kinase (ATP:dCDP), EC 2.7.4.6
   ATP + dCDP ⇌ ADP + dCTP  (cytosol)
   Genes: CN76_RS12430

16. Ribonucleoside-Diphosphate Reductase (CDP), EC 1.17.4.1
   CDP + Reduced thioredoxin → dCDP + H2O + Oxidized thioredoxin  (cytosol)
   Genes: CN76_RS08440 and CN76_RS08435 and CN76_RS03980

17. Deoxyguanylate Kinase (dGMP:ATP), EC 2.7.4.12, 2.7.4.13, 2.7.4.8
   ATP + dGMP ⇌ ADP + dGDP  (cytosol)
   Genes: CN76_RS11325

18. adenylate kinase (dGTP)
   AMP + dGTP ⇌ ADP + dGDP  (cytosol)
   Genes: 1069623.3.247_17.peg

19. Nucleoside-Diphosphate Kinase (ATP:dGDP), EC 2.7.4.6
   ATP + dGDP ⇌ ADP + dGTP  (cytosol)
   Genes: CN76_RS12430

20. Deoxyuridine Kinase (ATP:Deoxyuridine), EC 2.7.1.145, 2.7.1.21
   ATP + Deoxyuridine → ADP + dUMP + H+  (cytosol)
   Genes: CN76_RS07850

21. Thymidylate Synthase, EC 2.1.1.45
   dUMP + 5,10-Methylenetetrahydrofolate → 7,8-Dihydrofolate + dTMP  (cytosol)
   Genes: 1069623.3.641_20.peg

22. DTMP Kinase, EC 2.7.4.12, 2.7.4.13, 2.7.4.9
   ATP + dTMP → ADP + dTDP  (cytosol)
   Genes: CN76_RS07420

23. adenylate kinase (dTTP)
   AMP + dTTP ⇌ ADP + dTDP  (cytosol)
   Genes: 1069623.3.247_17.peg

24. Nucleoside-Diphosphate Kinase (ATP:dTDP), EC 2.7.4.6
   ATP + dTDP ⇌ ADP + dTTP  (cytosol)
   Genes: CN76_RS12430

25. Deoxyuridine Phosphorylase, EC 2.4.2.1, 2.4.2.2, 2.4.2.3, 2.4.2.4
   Deoxyuridine + phosphate ⇌ 2-Deoxy-D-ribose 1-phosphate + uracil  (cytosol)
   Genes: (CN76_RS06870 or CN76_RS06890) or CN76_RS06920

26. Nucleoside-Diphosphate Kinase (ATP:GDP), EC 2.7.4.6
   ATP + GDP ⇌ ADP + GTP  (cytosol)
   Genes: CN76_RS12430

27. Nucleoside-Diphosphate Kinase (ATP:UDP), EC 2.7.4.6
   ATP + UDP ⇌ ADP + UTP  (cytosol)
   Genes: 1069623.3.1910_16.peg

28. CTP Synthase (NH3), EC 6.3.4.2
   ATP + Ammonium + UTP → ADP + CTP + 2 H+ + phosphate  (cytosol)
   Genes: CN76_RS05435

29. UTPcytidine 5-phosphotransferase, EC 2.7.1.48
   Cytidine + UTP → CMP + H+ + UDP  (cytosol)
   Genes: CN76_RS08560

30. ribonucleoside-triphosphate reductase (UTP), EC 1.17.4.2
   Reduced thioredoxin + UTP → dUTP + H2O + Oxidized thioredoxin  (cytosol)
   Genes: CN76_RS04185

31. adenylate kinase (dUTP)
   AMP + dUTP ⇌ ADP + dUDP  (cytosol)
   Genes: 1069623.3.247_17.peg

32. Nucleoside-Diphosphate Kinase (ATP:dUDP), EC 2.7.4.6
   ATP + dUDP ⇌ ADP + dUTP  (cytosol)
   Genes: CN76_RS12430

33. Uridine triphosphate:AMP phosphotransferase, EC 2.7.4.10
   AMP + UTP ⇌ ADP + UDP  (cytosol)
   Genes: 1069623.3.247_17.peg

34. Purine-Nucleoside Phosphorylase (Adenosine), EC 2.4.2.1
   Adenosine + phosphate ⇌ Adenine + alpha-D-Ribose 1-phosphate  (cytosol)
   Genes: CN76_RS06890 or CN76_RS06870

35. Purine-Nucleoside Phosphorylase (Xanthosine), EC 2.4.2.-, 2.4.2.1
   phosphate + xanthosine ⇌ alpha-D-Ribose 1-phosphate + Xanthine  (cytosol)
   Genes: CN76_RS06870 or CN76_RS06890

36. Ribonucleoside-Diphosphate Reductase (ADP), EC 1.17.4.1
   ADP + Reduced thioredoxin → dADP + H2O + Oxidized thioredoxin  (cytosol)
   Genes: CN76_RS08435 and CN76_RS08440 and CN76_RS03980

37. adenylate kinase (dATP)
   AMP + dATP ⇌ ADP + dADP  (cytosol)
   Genes: 1069623.3.247_17.peg

38. guanylate kinase (GMPdATP), EC 2.7.4.8
   dATP + GMP ⇌ dADP + GDP  (cytosol)
   Genes: CN76_RS11325

39. Nucleoside-Diphosphate Kinase (ATP:dADP), EC 2.7.4.6
   ATP + dADP ⇌ ADP + dATP  (cytosol)
   Genes: CN76_RS12430

40. ATP:AMP Phosphotransferase Ec:2.7.4.11
   ATP + dAMP(2-) ⇌ ADP + dADP  (cytosol)
   Genes: CN76_RS04320

41. Ribonucleoside-Diphosphate Reductase (GDP), EC 1.17.4.1
   GDP + Reduced thioredoxin → dGDP + H2O + Oxidized thioredoxin  (cytosol)
   Genes: CN76_RS03980 and CN76_RS08435 and CN76_RS08440

42. Ribonucleoside-Diphosphate Reductase (UDP), EC 1.17.4.1
   Reduced thioredoxin + UDP → dUDP + H2O + Oxidized thioredoxin  (cytosol)
   Genes: CN76_RS08435 and CN76_RS08440 and CN76_RS03980

43. ribonucleoside-triphosphate reductase (ATP), EC 1.17.4.2
   ATP + Reduced thioredoxin → dATP + H2O + Oxidized thioredoxin  (cytosol)
   Genes: CN76_RS04185

44. ribonucleoside-triphosphate reductase (GTP), EC 1.17.4.2
   GTP + Reduced thioredoxin → dGTP + H2O + Oxidized thioredoxin  (cytosol)
   Genes: CN76_RS04185

45. Thymidine Kinase (ATP:Thymidine), EC 2.7.1.145, 2.7.1.21
   ATP + Thymidine → ADP + dTMP + H+  (cytosol)
   Genes: CN76_RS07850

46. UMP Kinase, EC 2.7.4.14, 2.7.4.22, 2.7.4.4
   ATP + UMP ⇌ ADP + UDP  (cytosol)

47. Adenylosuccinate Synthase, EC 6.3.4.4
   L-aspartate + GTP + IMP → N6-(1,2-Dicarboxyethyl)-AMP + GDP + 2 H+ + phosphate  (cytosol)
   Genes: 1069623.3.21.peg

48. ITPcytidine 5-phosphotransferase, EC 2.7.4.14
   Cytidine + ITP(3-) → CMP + H+ + IDP(3-)  (cytosol)
   Genes: CN76_RS10625

49. Nucleoside-Diphosphate Kinase (ATP:IDP), EC 2.7.4.6
   ATP + IDP(3-) ⇌ ADP + ITP(3-)  (cytosol)
   Genes: CN76_RS12430

50. Guanylate Kinase (GMP:ATP), EC 2.7.4.8
   ATP + GMP ⇌ ADP + GDP  (cytosol)
   Genes: CN76_RS11325

51. GMP Reductase, EC 1.7.1.7
   GMP + 2 H+ + NADPH → IMP + NADP+ + Ammonium  (cytosol)
   Genes: 1069623.3.1163.peg

52. IMP Dehydrogenase, EC 1.1.1.205
   H2O + IMP + NAD+ → H+ + NADH + Xanthosine 5-phosphate  (cytosol)
   Genes: 1069623.3.1340_19.peg

53. GMP Synthase, EC 6.3.5.2
   ATP + L-glutamine + H2O + Xanthosine 5-phosphate → AMP + L-glutamate + GMP + 2 H+ + Diphosphate  (cytosol)
   Genes: 1069623.3.2184_17.peg

Subsystem: Nucleotide interconversion